EMBL GEMs Arsenophonus endosymbiont str Hangzhou of Nilaparvata lugens: Murein Recycling
Organism: Arsenophonus endosymbiont str Hangzhou of Nilaparvata lugens
27 reactions and 18 genes.
The model file names no subsystems; reactions are grouped by the subsystem or pathway that their identifiers have in BiGG, VMH, KEGG or MetaCyc, so a group may be only a fragment of its pathway.

reaction | equation | compartment | EC | gene rule | PMID
L-alanyl-gamma-glutamate epimerase | L-alanine-D-glutamate <=> L-alanine-L-glutamate | cytosol | 5.1.1.20 | - | -
L-alanyl-gamma-L-glutamate peptidase | L-alanine-L-glutamate + H2O => L-Alanine + L-Glutamate | cytosol | 3.4.13.18 | WP_032115498.1 | -
Murein D,D-endopeptidase (murein3px4p) (periplasm) | H2O + Two disacharide linked murein units, tripeptide crosslinked tetrapeptide (A2pm->D-ala) (middle of chain) => Two linked disacharide tetrapeptide and tripeptide murein units (uncrosslinked, middle of chain) | periplasm | - | WP_032114382.1 | -
Murein lytic transglycosylase (murein4p3p) (periplasm) | Two linked disacharide tetrapeptide and tripeptide murein units (uncrosslinked, middle of chain) => N-Acetyl-D-glucosamine(anhydrous)N-Acetylmuramyl-tripeptide + N-Acetyl-D-glucosamine(anhydrous)N-Acetylmuramyl-tetrapeptide | periplasm | - | WP_032115068.1 or WP_032115533.1 or WP_032115883.1 or WP_032116639.1 or WP_052044810.1 or WP_081932908.1 | -
N-Acetyl-D-glucosamine(anhydrous)N-Acetylmuramyl-tripeptide amidase (periplasm) | N-Acetyl-D-glucosamine(anhydrous)N-Acetylmuramyl-tripeptide + H2O => L-alanine-D-glutamate-meso-2,6-diaminoheptanedioate + N-Acetyl-D-glucosamine(anhydrous)N-Acetylmuramic acid | periplasm | - | WP_032114356.1 or WP_032114557.1 | -
GlcNAc-anhMurNAc transport in via proton symport (periplasm) | N-Acetyl-D-glucosamine(anhydrous)N-Acetylmuramic acid [periplasm] + H+ [periplasm] => N-Acetyl-D-glucosamine(anhydrous)N-Acetylmuramic acid [cytosol] + H+ [cytosol] | several | - | WP_032115122.1 | -
N-Acetyl-D-glucosamine(anhydrous)N-Acetylmuramyl beta -1,4-N-acetylglucosaminidase | N-Acetyl-D-glucosamine(anhydrous)N-Acetylmuramic acid + H2O => N-Acetyl-D-glucosamine + 1,6-anhydrous-N-Acetylmuramate | cytosol | - | WP_032114610.1 | -
N-acetylglucosamine kinase | N-Acetyl-D-glucosamine + ATP => N-Acetyl-D-glucosamine 6-phosphate + ADP + H+ | cytosol | 2.7.1.59 | - | -
1,6-anhydrous-N-Acetylmuramate kinase | 1,6-anhydrous-N-Acetylmuramate + ATP + H2O => N-acetylmuramate 6-phosphate + ADP + H+ | cytosol | - | WP_032114937.1 | -
GlcNAc-anhMurNAc tripeptide transport in via proton symport (periplasm) | N-Acetyl-D-glucosamine(anhydrous)N-Acetylmuramyl-tripeptide [periplasm] + H+ [periplasm] => N-Acetyl-D-glucosamine(anhydrous)N-Acetylmuramyl-tripeptide [cytosol] + H+ [cytosol] | several | - | WP_032115122.1 | -
N-Acetyl-D-glucosamine(anhydrous)N-Acetylmuramyl-tripeptide amidase | N-Acetyl-D-glucosamine(anhydrous)N-Acetylmuramyl-tripeptide + H2O => L-alanine-D-glutamate-meso-2,6-diaminoheptanedioate + N-Acetyl-D-glucosamine(anhydrous)N-Acetylmuramic acid | cytosol | - | WP_032116515.1 | -
UDP-N-acetylmuramate:L-alanyl-gamma-D-glutamyl-meso-diaminopimelate ligase | L-alanine-D-glutamate-meso-2,6-diaminoheptanedioate + ATP + UDP-N-acetylmuramate => ADP + H+ + Phosphate + UDP-N-acetylmuramoyl-L-alanyl-D-gamma-glutamyl-meso-2,6-diaminopimelate | cytosol | - | - | -
N-Acetyl-D-glucosamine(anhydrous)N-Acetylmuramyl-tripeptide beta -1,4-N-acetylglucosaminidase | N-Acetyl-D-glucosamine(anhydrous)N-Acetylmuramyl-tripeptide + H2O => N-Acetyl-D-glucosamine + 1,6-anhydrous-N-Acetylmuramyl-tripeptide | cytosol | - | WP_032114610.1 | -
Anhydrous-N-Acetylmuramyl-tripeptide amidase | 1,6-anhydrous-N-Acetylmuramyl-tripeptide + H2O => L-alanine-D-glutamate-meso-2,6-diaminoheptanedioate + 1,6-anhydrous-N-Acetylmuramate | cytosol | - | WP_032116515.1 | -
N-Acetyl-D-glucosamine(anhydrous)N-Acetylmuramyl-tetrapeptide amidase (periplasm) | N-Acetyl-D-glucosamine(anhydrous)N-Acetylmuramyl-tetrapeptide + H2O => L-alanine-D-glutamate-meso-2,6-diaminoheptanedioate-D-alanine + N-Acetyl-D-glucosamine(anhydrous)N-Acetylmuramic acid | periplasm | - | WP_032114356.1 or WP_032114557.1 | -
GlcNAc-anhMurNAc tetrapeptide transport in via proton symport (periplasm) | N-Acetyl-D-glucosamine(anhydrous)N-Acetylmuramyl-tetrapeptide [periplasm] + H+ [periplasm] => N-Acetyl-D-glucosamine(anhydrous)N-Acetylmuramyl-tetrapeptide [cytosol] + H+ [cytosol] | several | - | WP_032115122.1 | -
N-Acetyl-D-glucosamine(anhydrous)N-Acetylmuramyl-tetrapeptide amidase | N-Acetyl-D-glucosamine(anhydrous)N-Acetylmuramyl-tetrapeptide + H2O => L-alanine-D-glutamate-meso-2,6-diaminoheptanedioate-D-alanine + N-Acetyl-D-glucosamine(anhydrous)N-Acetylmuramic acid | cytosol | - | WP_032116515.1 | -
Tetrapeptide L,D-carboxypeptidase | L-alanine-D-glutamate-meso-2,6-diaminoheptanedioate-D-alanine + H2O => L-alanine-D-glutamate-meso-2,6-diaminoheptanedioate + D-Alanine | cytosol | - | - | -
N-Acetyl-D-glucosamine(anhydrous)N-Acetylmuramyl-tetrapeptide beta -1,4-N-acetylglucosaminidase | N-Acetyl-D-glucosamine(anhydrous)N-Acetylmuramyl-tetrapeptide + H2O => N-Acetyl-D-glucosamine + 1,6-anhydrous-N-Acetylmuramyl-tetrapeptide | cytosol | - | WP_032114610.1 | -
Anhydrous-N-Acetylmuramyl-tetrapeptide amidase | 1,6-anhydrous-N-Acetylmuramyl-tetrapeptide + H2O => L-alanine-D-glutamate-meso-2,6-diaminoheptanedioate-D-alanine + 1,6-anhydrous-N-Acetylmuramate | cytosol | - | WP_032116515.1 | -
Murein D,D-endopeptidase (murein5px4p) (periplasm) | H2O + Two disacharide linked murein units, pentapeptide crosslinked tetrapeptide (A2pm->D-ala) (middle of chain) => Two linked disacharide pentapeptide and tetrapeptide murein units (uncrosslinked, middle of chain) | periplasm | - | WP_032114382.1 | -
Murein D,D-endopeptidase (murein4px4px4p) (periplasm) | H2O + Three disacharide linked murein units (tetrapeptide crosslinked tetrapeptide (A2pm->D-ala) & tetrapeptide corsslinked tetrapeptide (A2pm->D-ala)) (middle of chain) => Three disacharide linked murein units (tetrapeptide crosslinked tetrapeptide (A2pm->D-ala), one uncrosslinked tetrapaptide) (middle of chain) | periplasm | - | WP_032114382.1 | -
Murein lytic transglycosylase (murein4px4p4p) (periplasm) | Three disacharide linked murein units (tetrapeptide crosslinked tetrapeptide (A2pm->D-ala), one uncrosslinked tetrapaptide) (middle of chain) => N-Acetyl-D-glucosamine(anhydrous)N-Acetylmuramyl-tetrapeptide + Two disacharide linked murein units, tetrapeptide corsslinked tetrapeptide (A2pm->D-ala) (middle of chain) | periplasm | - | WP_032115068.1 or WP_032115533.1 or WP_032115883.1 or WP_032116639.1 or WP_052044810.1 or WP_081932908.1 | -
Murein D,D-endopeptidase (murein4px4p) (periplasm) | H2O + Two disacharide linked murein units, tetrapeptide corsslinked tetrapeptide (A2pm->D-ala) (middle of chain) => Two linked disacharide tetrapeptide murein units (uncrosslinked, middle of chain) | periplasm | - | WP_032114382.1 | -
Murein lytic transglycosylase (murein4p4p) (periplasm) | Two linked disacharide tetrapeptide murein units (uncrosslinked, middle of chain) => 2 N-Acetyl-D-glucosamine(anhydrous)N-Acetylmuramyl-tetrapeptide | periplasm | - | WP_032115068.1 or WP_032115533.1 or WP_032115883.1 or WP_032116639.1 or WP_052044810.1 or WP_081932908.1 | -
Murein L,D-endopeptidase (murein5px3p) (periplasm) | H2O + Two disacharide linked murein units, pentapeptide corsslinked tripeptide (A2pm->A2pm) (middle of chain) => Two linked disacharide pentapeptide and tripeptide murein units (uncrosslinked, middle of chain) | periplasm | - | WP_032114896.1 or WP_032114971.1 or WP_032115787.1 or WP_032115897.1 | -
Murein lytic transglycosylase (murein3p3p) (periplasm) | Two linked disacharide tripeptide murein units (uncrosslinked, middle of chain) => 2 N-Acetyl-D-glucosamine(anhydrous)N-Acetylmuramyl-tripeptide | periplasm | - | WP_032115068.1 or WP_032115533.1 or WP_032115883.1 or WP_032116639.1 or WP_052044810.1 or WP_081932908.1 | -